Roseibacterium-elongatum (paromita98/RECONSTRUCTION-OF-GENOME-SCALE-METABOLIC-MODEL): coenzyme B biosynthesis
Organism: Roseicyclus elongatus
11 reactions.

- H+ + CoA + Homocitrate <=> H2O + 2-Oxoglutarate + Acetyl-CoA in the cytosol. acetyl-CoA:2-oxoglutarate C-acetyltransferase (thioester-hydrolysing, carboxymethyl forming) (EC 2.3.3.14, 4.1.3.21), no gene assigned. MetaNetX MNXR106445.
- NAD + Isocitrate => CO2 + NADH + 2-Oxoglutarate in the cytosol. Isocitrate:NAD+ oxidoreductase (decarboxylating) (EC 1.1.1.87, 1.1.1.286), no gene assigned. KEGG R00709; MetaNetX MNXR100782.
- NAD + Homoisocitrate => CO2 + NADH + 2-Oxoadipate in the cytosol. (1R,2S)-1-hydroxybutane-1,2,4-tricarboxylate:NAD+ oxidoreductase (decarboxylating) (EC 1.1.1.87, 1.1.1.286), no gene assigned. KEGG R01934; MetaNetX MNXR107239.
- Homocitrate <=> H2O + cis-Homoaconitate in the cytosol. 2-Hydroxybutane-1,2,4-tricarboxylate hydro-lyase (EC 4.2.1.114), no gene assigned. MetaNetX MNXR108174.
- Homoisocitrate <=> H2O + cis-Homoaconitate in the cytosol. Homoisocitrate hydro-lyase (EC 4.2.1.36), no gene assigned. KEGG R04371; MetaNetX MNXR100552.
- (R)-(homo)2citrate <=> H2O + cis-(homo)2aconitate in the cytosol. (R)-(homo)2citrate dehydratase (EC 4.2.1.114), no gene assigned. KEGG R10392; MetaNetX MNXR104018.
- H2O + cis-(homo)2aconitate <=> (-)threo-iso(homo)2citrate in the cytosol. cis-(homo)2aconitate hydrolase (EC 4.2.1.114), no gene assigned. KEGG R10393; MetaNetX MNXR96661.
- (R)-(homo)3citrate <=> H2O + cis-(homo)3aconitate in the cytosol. (R)-(homo)3citrate dehydratase (EC 4.2.1.114), no gene assigned. KEGG R10395; MetaNetX MNXR104019.
- H2O + cis-(homo)3aconitate <=> (-)threo-iso(homo)3citrate in the cytosol. cis-(homo)3aconitate hydrolase (EC 4.2.1.114), no gene assigned. MetaNetX MNXR96662.
- NAD + D-threo-Isocitric acid => CO2 + NADH + 2-Oxoglutarate in the cytosol. Isocitrate:NAD+ oxidoreductase (decarboxylating) (EC 1.1.1.87, 1.1.1.286), no gene assigned.
- NAD + D-erythro-Isocitric acid => CO2 + NADH + 2-Oxoglutarate in the cytosol. Isocitrate:NAD+ oxidoreductase (decarboxylating) (EC 1.1.1.87, 1.1.1.286), no gene assigned.